Histidine metabolism in Firmicutes bacterium CAG:170 (metagenomic species pangenome msp_0361)
Subsystem of Gut microbiome atlas model msp_0361, a genome-scale metabolic model of Firmicutes bacterium CAG:170 (metagenomic species pangenome msp_0361). It holds 9 reactions.
The model file names no subsystems; reactions are grouped by the subsystem or pathway that their identifiers have in BiGG, VMH, KEGG or MetaCyc, so a group may be only a fragment of its pathway.

- ATP + PRPP -> PPi + Phosphoribosyl-ATP in the cytosol. 1-(5-Phospho-D-ribosyl)-ATP:pyrophosphate phosphoribosyl-transferase (EC 2.4.2.17), no gene assigned.
- L-Histidine <-> NH3 + Urocanate in the cytosol. L-Histidine ammonia-lyase (EC 4.3.1.3), no gene assigned.
- H2O + 4-Imidazolone-5-propanoate -> N-Formimino-L-glutamate in the cytosol. 4-imidazolone-5-propanoate amidohydrolase (EC 3.5.2.7), no gene assigned.
- L-Glutamate + 5-Formiminotetrahydrofolate <-> Tetrahydrofolate + N-Formimino-L-glutamate in the cytosol. 5-Formiminotetrahydrofolate:L-glutamate N-formiminotransferase (EC 2.1.2.5), no gene assigned.
- 4-Imidazolone-5-propanoate -> H2O + Urocanate in the cytosol. 4,5-Dihydro-4-oxo-5-imidazolepropanoate hydro-lyase (EC 4.2.1.49), no gene assigned.
- H2O + L-histidinol-phosphate -> Phosphate + H+ + L-Histidinol in the cytosol. L-Histidinol-phosphate phosphohydrolase (EC 3.1.3.15), no gene assigned.
- 2-Oxoglutarate + L-histidinol-phosphate <-> L-Glutamate + imidazole acetol-phosphate in the cytosol. 5-Amino-2-oxopentanoate:2-oxoglutarate aminotransferase (EC 2.6.1.9), no gene assigned.
- H2O + NAD + Imidazole acetaldehyde -> NADH + 2 H+ + 4-Imidazoleacetate in the cytosol. Imidazole acetaldehyde:NAD+ oxidoreductase (EC 1.2.1.3), no gene assigned.
- L-Glutamine + phosphoribulosylformimino-AICAR-phosphate -> L-Glutamate + H+ + D-erythro-imidazol-glycerol-phosphate + AICAR in the cytosol. Imidazole-glycerol-3-phosphate synthase (EC 2.4.2.-, 4.1.3.-, 4.3.2.10), no gene assigned.